A KEGG organism pathway
Organism: Leptolyngbya sp. IPPAS B-1204 (Prokaryotes > Bacteria > Cyanobacteriota > Leptolyngbya)
Projected from a reference pathway through KEGG orthologs, so not all of it need apply to this organism.
Only part of this genome's gene assignments is listed here.

[Reactions]
(S)-2-Hydroxyglutarate => 2-Oxoglutarate. (S)-2-Hydroxyglutarate + Quinone <=> 2-Oxoglutarate + Hydroquinone (R12217, EC 1.1.5.13). Catalysed by (S)-2-hydroxyglutarate dehydrogenase: lhgO (EDM05_045630).
Enzyme N6-(dihydrolipoyl)lysine => Enzyme N6-(lipoyl)lysine. Enzyme N6-(dihydrolipoyl)lysine + NAD+ <=> Enzyme N6-(lipoyl)lysine + NADH + H+ (R07618, EC 1.8.1.4). Catalysed by dihydrolipoyl dehydrogenase: lpdA (EDM05_58075).

Name of this pathway: Lysine degradation - Leptolyngbya sp. IPPAS B-1204
KEGG pathway lepi00310
Class: Metabolism > Amino acid metabolism
